Cardiolipin Biosynthesis CL(a-13:0/i-18:0/i-21:0/18:2(9Z,11Z)) (SMP0047459, PW048365)

Organism: Homo sapiens
Category: Disease

Reactions and transport:
1. NADH + Dihydroxyacetone phosphate + Hydrogen Ion => NAD + Glycerol 3-phosphate; enzyme: Glycerol-3-phosphate dehydrogenase [NAD(+)], cytoplasmic (GPD1)
2. Anteisotridecanoyl-CoA + Glycerol 3-phosphate => Coenzyme A + LPA(a-13:0/0:0); enzyme: Glycerol-3-phosphate acyltransferase 1, mitochondrial (GPAM)
3. Isooctadecanoyl-CoA + LPA(a-13:0/0:0) => Coenzyme A + PA(a-13:0/i-18:0); enzyme: 1-acyl-sn-glycerol-3-phosphate acyltransferase epsilon (AGPAT5)
4. Cytidine triphosphate + PA(a-13:0/i-18:0) => CDP-DG(a-13:0/i-18:0) + Pyrophosphate; enzyme: Phosphatidate cytidylyltransferase 2 (CDS2); EC 2.7.7.41
5. CDP-DG(a-13:0/i-18:0) + Glycerol 3-phosphate => Cytidine monophosphate + PGP(a-13:0/i-18:0); enzyme: CDP-diacylglycerol--glycerol-3-phosphate 3-phosphatidyltransferase, mitochondrial (PGS1); EC 2.7.8.5
6. Water + PGP(a-13:0/i-18:0) => PG(a-13:0/i-18:0) + Phosphate; enzyme: Phosphatidylglycerophosphatase and protein-tyrosine phosphatase 1 (PTPMT1)
7. PG(a-13:0/i-18:0) + CDP-DG(i-21:0/18:2(9Z,11Z)) => Cytidine monophosphate + CL(a-13:0/i-18:0/i-21:0/18:2(9Z,11Z)); enzyme: Cardiolipin synthase (CRLS1)

Linked pathways:
Glycolysis via Dihydroxyacetone phosphate

Proteins:
Phosphatidate cytidylyltransferase 2 (CDS2, O95674); Cardiolipin synthase (CRLS1, Q9UJA2); CDP-diacylglycerol--glycerol-3-phosphate 3-phosphatidyltransferase, mitochondrial (PGS1, Q32NB8); Glycerol-3-phosphate acyltransferase 1, mitochondrial (GPAM, Q9HCL2); Glycerol-3-phosphate dehydrogenase [NAD(+)], cytoplasmic (GPD1, P21695); Phosphatidylglycerophosphatase and protein-tyrosine phosphatase 1 (PTPMT1, Q8WUK0); 1-acyl-sn-glycerol-3-phosphate acyltransferase epsilon (AGPAT5, Q9NUQ2)

Metabolites:
Anteisotridecanoyl-CoA; CDP-DG(a-13:0/i-18:0); CDP-DG(i-21:0/18:2(9Z,11Z)); CL(a-13:0/i-18:0/i-21:0/18:2(9Z,11Z)); Coenzyme A; Cytidine monophosphate; Cytidine triphosphate; Dihydroxyacetone phosphate; Glycerol 3-phosphate; Hydrogen Ion; Isooctadecanoyl-CoA; LPA(a-13:0/0:0); NAD; NADH; PA(a-13:0/i-18:0); PG(a-13:0/i-18:0); PGP(a-13:0/i-18:0); Phosphate; Pyrophosphate; Water

Description:
Cardiolipin (CL) is an important component of the inner mitochondrial membrane where it constitutes about 20% of the total lipid composition. It is essential for the optimal function of numerous enzymes that are involved in mitochondrial energy metabolism. (Wikipedia) Cardiolipin biosynthesis occurs mainly in the mitochondria, but there also exists an alternative synthesis route for CDP-diacylglycerol that takes place in the endoplasmic reticulum. This second route may supplement this pathway. All membrane-localized enzymes are coloured dark green in the image. First, dihydroxyacetone phosphate (or glycerone phosphate) from glycolysis is used by the cytosolic enzyme glycerol-3-phosphate dehydrogenase [NAD(+)] to synthesize sn-glycerol 3-phosphate. Second, the mitochondrial outer membrane enzyme glycerol-3-phosphate acyltransferase esterifies an acyl-group to the sn-1 position of sn-glycerol 3-phosphate to form 1-acyl-sn-glycerol 3-phosphate (lysophosphatidic acid or LPA). Third, the enzyme 1-acyl-sn-glycerol-3-phosphate acyltransferase converts LPA into phosphatidic acid (PA or 1,2-diacyl-sn-glycerol 3-phosphate) by esterifying an acyl-group to the sn-2 position of the glycerol backbone. PA is then transferred to the inner mitochondrial membrane to continue cardiolipin synthesis. Fourth, magnesium-dependent phosphatidate cytidylyltransferase catalyzes the conversion of PA into CDP-diacylglycerol. Fifth, CDP-diacylglycerol--glycerol-3-phosphate 3-phosphatidyltransferase synthesizes phosphatidylglycerophosphate (PGP). Sixth, phosphatidylglycerophosphatase and protein-tyrosine phosphatase dephosphorylates PGP to form phosphatidylglycerol (PG). Last, cardiolipin synthase catalyzes the synthesis of cardiolipin by transferring a phosphatidyl group from a second CDP-diacylglycerol to PG. It requires a divalent metal cation cofactor. Newly synthesized cardiolipins undergo remodeling, a process carried out by the enzyme tafazzin. A mutated tafazzin gene disrupts this post-synthetic remodeling and causes Barth syndrome (BTHS), an X-linked human disease (PMID: 16973164). BTHS patients seem to lack acyl specificity and consequently, many potential cardiolipin species can exist (PMID: 16226238).

References:
PMID 16678169, PMID 21173190, PMID 22409430, PMID 18238778, PMID 16460752, PMID 24549054, PMID 7772607, PMID 14702039, PMID 17974005